One subsystem of Path2Models BMID000000140709, a genome-scale metabolic model of Ochrobactrum anthropi (strain ATCC 49188 / DSM 6882 / NCTC 12168): 6 reactions and 29 genes.
The model assigns no subsystems; reactions are grouped by the KEGG pathway of their KEGG reaction, so a group may be only a fragment of its pathway. Arrows are two-way because the pipeline did not curate directions.

1. UDP-N-acetylmuramoyl-L-alanine:D-glutamate ligase(ADP-forming), EC 6.3.2.9
   H(+) + ADP + phosphate + UDP-N-acetylmuramoyl-L-alanyl-D-glutamate(4-) <=> UDP-N-acetylmuramoyl-L-alaninate(3-) + ATP + D-glutamate  (intracellular)
   Genes: Oant_1742 or MetaCyc_GJIT_1771_MONOMER

2. glutamate racemase, EC 5.1.1.3
   L-glutamate <=> D-glutamate  (intracellular)
   Genes: Oant_0823 or Oant_1996 or MetaCyc_GJIT_2032_MONOMER

3. UDP-N-acetylmuramate:L-alanine ligase (ADP-forming), EC 6.3.2.8
   H(+) + UDP-N-acetylmuramoyl-L-alaninate(3-) + ADP + phosphate <=> ATP + L-alanine zwitterion + UDP-N-acetyl-alpha-D-muramate  (intracellular)
   Genes: Oant_1745 or MetaCyc_GJIT_1774_MONOMER

4. L-Glutamine amidohydrolase, EC 1.4.1.13, 1.4.7.1, 3.5.1.2, 3.5.1.38, 4.3.3.6, 6.3.5.4, 6.3.5.5
   H2O + L-glutamine zwitterion <=> NH4(+) + L-glutamate  (intracellular)
   Genes: Oant_2087 or Oant_3881 or Oant_3936 or Oant_4157 or Oant_4491 or MetaCyc_GJIT_3014_MONOMER or MetaCyc_GJIT_3459_MONOMER or MetaCyc_GJIT_4348_MONOMER or MetaCyc_GJIT_41_MONOMER or MetaCyc_GJIT_1706_MONOMER or MetaCyc_GJIT_1710_MONOMER or MetaCyc_GJIT_2038_MONOMER or MetaCyc_GJIT_4349_MONOMER

5. L-glutamate:NAD+ oxidoreductase (deaminating), EC 1.4.1.2, 1.4.1.3, 1.4.1.4
   H2O + NAD(+) + L-glutamate <=> H(+) + NADH(2-) + NH4(+) + 2-oxoglutarate  (intracellular)
   Genes: Oant_1084 or Oant_4595 or Oant_0300 or Oant_0366 or Oant_1672 or Oant_4025 or Oant_4276 or Oant_4277 or MetaCyc_GJIT_1100_MONOMER

6. L-Glutamate:NADP+ oxidoreductase (deaminating), EC 1.4.1.13, 1.4.1.2, 1.4.1.3, 1.4.1.4
   H2O + NADP(+) + L-glutamate <=> H(+) + NH4(+) + 2-oxoglutarate + NADPH  (intracellular)
   Genes: Oant_4595 or Oant_0300 or Oant_0366 or Oant_1084 or Oant_1672 or Oant_4025 or Oant_4276 or Oant_4277 or MetaCyc_GJIT_4348_MONOMER

Genes: Oant_1084, Oant_4595, Oant_0300, Oant_0366, Oant_1672, Oant_4025, Oant_4276, Oant_4277, MetaCyc_GJIT_1100_MONOMER, MetaCyc_GJIT_4348_MONOMER, Oant_1745, MetaCyc_GJIT_1774_MONOMER, Oant_1742, MetaCyc_GJIT_1771_MONOMER, Oant_0823, Oant_1996, MetaCyc_GJIT_2032_MONOMER, Oant_2087, Oant_3881, Oant_3936, Oant_4157, Oant_4491, MetaCyc_GJIT_3014_MONOMER, MetaCyc_GJIT_3459_MONOMER, MetaCyc_GJIT_41_MONOMER, MetaCyc_GJIT_1706_MONOMER, MetaCyc_GJIT_1710_MONOMER, MetaCyc_GJIT_2038_MONOMER, MetaCyc_GJIT_4349_MONOMER

Subsystem: D-Glutamine and D-glutamate metabolism